Atrazine degradation - Burkholderia pseudomallei TSV202
KEGG pathway but00791
Organism: Burkholderia pseudomallei TSV202 (Prokaryotes > Bacteria > Betaproteobacteria > Burkholderia)
Genes are placed on KEGG's reference pathway by orthology. The organism may not use every step.
Class: Metabolism > Xenobiotics biodegradation and metabolism

Reactions:
Urea => CO2. Urea + H2O <=> CO2 + 2 Ammonia (R00131, EC 3.5.1.5). Catalysed by urease subunit alpha: ureC (X994_3500); urease subunit beta: ureB (X994_3501); urease subunit gamma: ureA (X994_3502).
Urea => Urea-1-carboxylate. ATP + Urea + HCO3- <=> ADP + Orthophosphate + Urea-1-carboxylate (R00774, EC 6.3.4.6). Catalysed by urea/guanidine carboxylase: X994_4483.
Urea => HCO3-. Urea + 2 H2O <=> HCO3- + 2 Ammonia (R13420, EC 3.5.1.5). Catalysed by urease subunit alpha: ureC; urease subunit beta: ureB; urease subunit gamma: ureA.
Biuret => Urea-1-carboxylate. Biuret + H2O <=> Urea-1-carboxylate + Ammonia (R05563, EC 3.5.1.84). Catalysed by biuret amidohydrolase: X994_5186.
ATP + Guanidine + HCO3- <=> ADP + Orthophosphate + Carboxyguanidine (R13626, EC 6.3.4.26). Catalysed by urea/guanidine carboxylase: X994_4483.
